2-Oxocarboxylic acid metabolism - Kaistia sp. 32K
KEGG pathway kai01210
Organism: Kaistia sp. 32K (Prokaryotes > Bacteria > Alphaproteobacteria > Kaistia)
Derived from the reference map by orthology, which does not show that the pathway is active here.
Class: Pathway map

[Valine/isoleucine biosynthesis, pyruvate => valine / 2-oxobutanoate => isoleucine (module M00019, complete in this genome)]
Step 1: Pyruvate => (S)-2-Acetolactate. (S)-2-Acetolactate + CO2 <=> 2 Pyruvate (R00226, EC 2.2.1.6). Catalysed by acetolactate synthase I/II/III large subunit: K32_04650, ilvI (K32_29940); acetolactate synthase I/III small subunit: ilvH (K32_29930).
Step 2: (S)-2-Acetolactate <=> 3-Hydroxy-3-methyl-2-oxobutanoic acid (R05071, EC 1.1.1.86). Catalysed by ketol-acid reductoisomerase: ilvC (K32_29900).
Step 3: 3-Hydroxy-3-methyl-2-oxobutanoic acid => (R)-2,3-Dihydroxy-3-methylbutanoate. (R)-2,3-Dihydroxy-3-methylbutanoate + NADP+ <=> 3-Hydroxy-3-methyl-2-oxobutanoic acid + NADPH + H+ (R04440, EC 1.1.1.86). Catalysed by ketol-acid reductoisomerase: ilvC.
  Alternative to steps 2-3: (S)-2-Acetolactate => (R)-2,3-Dihydroxy-3-methylbutanoate. (R)-2,3-Dihydroxy-3-methylbutanoate + NADP+ <=> (S)-2-Acetolactate + NADPH + H+ (R04439, EC 1.1.1.86). Catalysed by ketol-acid reductoisomerase: ilvC.
Step 4: (R)-2,3-Dihydroxy-3-methylbutanoate => 3-Methyl-2-oxobutanoic acid. (R)-2,3-Dihydroxy-3-methylbutanoate <=> 3-Methyl-2-oxobutanoic acid + H2O (R04441, EC 4.2.1.9). Catalysed by dihydroxy-acid dehydratase: ilvD (K32_38990).
Step 5: 3-Methyl-2-oxobutanoic acid <=> L-Valine. L-Valine + 2-Oxoglutarate <=> 3-Methyl-2-oxobutanoic acid + L-Glutamate (R01214, EC 2.6.1.42). Catalysed by branched-chain amino acid aminotransferase: K32_32650.
Step 6: New starting compound: 2-Oxobutanoate => (S)-2-Aceto-2-hydroxybutanoate. Pyruvate + 2-Oxobutanoate <=> (S)-2-Aceto-2-hydroxybutanoate + CO2 (R08648, EC 2.2.1.6). Catalysed by acetolactate synthase I/II/III large subunit: K32_04650, ilvI; acetolactate synthase I/III small subunit: ilvH.
Step 7: (S)-2-Aceto-2-hydroxybutanoate <=> (R)-3-Hydroxy-3-methyl-2-oxopentanoate (R05069, EC 1.1.1.86). Catalysed by ketol-acid reductoisomerase: ilvC.
Step 8: (R)-3-Hydroxy-3-methyl-2-oxopentanoate => (R)-2,3-Dihydroxy-3-methylpentanoate. (R)-2,3-Dihydroxy-3-methylpentanoate + NADP+ <=> (R)-3-Hydroxy-3-methyl-2-oxopentanoate + NADPH + H+ (R05068, EC 1.1.1.86). Catalysed by ketol-acid reductoisomerase: ilvC.
Step 9: (R)-2,3-Dihydroxy-3-methylpentanoate => (S)-3-Methyl-2-oxopentanoic acid. (R)-2,3-Dihydroxy-3-methylpentanoate <=> (S)-3-Methyl-2-oxopentanoic acid + H2O (R05070, EC 4.2.1.9). Catalysed by dihydroxy-acid dehydratase: ilvD.
Step 10: (S)-3-Methyl-2-oxopentanoic acid <=> L-Isoleucine. L-Isoleucine + 2-Oxoglutarate <=> (S)-3-Methyl-2-oxopentanoic acid + L-Glutamate (R02199, EC 2.6.1.42). Catalysed by branched-chain amino acid aminotransferase: K32_32650.

[Citrate cycle, first carbon oxidation, oxaloacetate => 2-oxoglutarate (module M00010, complete in this genome)]
Step 1: Oxaloacetate + Acetyl-CoA => Citrate. Citrate + CoA <=> Acetyl-CoA + H2O + Oxaloacetate (R00351, EC 2.3.3.1). Catalysed by citrate synthase: gltA (K32_22860).
Step 2: Citrate => Isocitrate. Citrate <=> cis-Aconitate + H2O (R01325, EC 4.2.1.3). Catalysed by aconitate hydratase: K32_42920. Then: Isocitrate <=> cis-Aconitate + H2O (R01900, EC 4.2.1.3). Catalysed by aconitate hydratase: K32_42920. Alternatively: Citrate <=> Isocitrate (R01324, EC 4.2.1.3). Catalysed by aconitate hydratase: K32_42920.
Step 3: Isocitrate => 2-Oxoglutarate. Isocitrate + NADP+ <=> Oxalosuccinate + NADPH + H+ (R01899, EC 1.1.1.42). Catalysed by isocitrate dehydrogenase: icdA (K32_29450). Then: Oxalosuccinate <=> 2-Oxoglutarate + CO2 (R00268, EC 1.1.1.42). Catalysed by isocitrate dehydrogenase: icdA. Alternatively: Isocitrate + NADP+ <=> 2-Oxoglutarate + CO2 + NADPH + H+ (R00267, EC 1.1.1.42). Catalysed by isocitrate dehydrogenase: icdA.

[Ornithine biosynthesis, glutamate => ornithine (module M00028, complete in this genome)]
Step 1: L-Glutamate => N-Acetyl-L-glutamate. Acetyl-CoA + L-Glutamate <=> CoA + N-Acetyl-L-glutamate (R00259, EC 2.3.1.1). Catalysed by glutamate N-acetyltransferase / amino-acid N-acetyltransferase: argJ (K32_37340).
Step 2: N-Acetyl-L-glutamate => N-Acetyl-L-glutamate 5-phosphate. ATP + N-Acetyl-L-glutamate <=> ADP + N-Acetyl-L-glutamate 5-phosphate (R02649, EC 2.7.2.8). Catalysed by acetylglutamate kinase: argB (K32_48220).
Step 3: N-Acetyl-L-glutamate 5-phosphate => N-Acetyl-L-glutamate 5-semialdehyde. N-Acetyl-L-glutamate 5-semialdehyde + Orthophosphate + NADP+ <=> N-Acetyl-L-glutamate 5-phosphate + NADPH + H+ (R03443, EC 1.2.1.38). Catalysed by N-acetyl-gamma-glutamyl-phosphate reductase: argC (K32_22180).
Step 4: N-Acetyl-L-glutamate 5-semialdehyde => N-Acetylornithine. N-Acetylornithine + 2-Oxoglutarate <=> N-Acetyl-L-glutamate 5-semialdehyde + L-Glutamate (R02283, EC 2.6.1.11). Catalysed by acetylornithine/N-succinyldiaminopimelate aminotransferase: argD (K32_02590).
Step 5: N-Acetylornithine => L-Ornithine. N-Acetylornithine + H2O <=> Acetate + L-Ornithine (R00669, EC 3.5.1.16). Catalysed by acetylornithine deacetylase: K32_16360, K32_36150. Alternatively: N-Acetylornithine + L-Glutamate <=> L-Ornithine + N-Acetyl-L-glutamate (R02282, EC 2.3.1.35). Catalysed by glutamate N-acetyltransferase / amino-acid N-acetyltransferase: argJ.

[Leucine biosynthesis, 2-oxoisovalerate => 2-oxoisocaproate (module M00432, complete in this genome)]
Step 1: 3-Methyl-2-oxobutanoic acid + Acetyl-CoA => alpha-Isopropylmalate. alpha-Isopropylmalate + CoA <=> Acetyl-CoA + 3-Methyl-2-oxobutanoic acid + H2O (R01213, EC 2.3.3.13). Catalysed by 2-isopropylmalate synthase: K32_19430, leuA (K32_29840).
Step 2: alpha-Isopropylmalate => (2R,3S)-3-Isopropylmalate. alpha-Isopropylmalate <=> 2-Isopropylmaleate + H2O (R03968, EC 4.2.1.33). Catalysed by 3-isopropylmalate/(R)-2-methylmalate dehydratase large subunit: leuC (K32_39810); 3-isopropylmalate/(R)-2-methylmalate dehydratase small subunit: leuD (K32_39860). Then: (2R,3S)-3-Isopropylmalate <=> 2-Isopropylmaleate + H2O (R04001, EC 4.2.1.33). Catalysed by 3-isopropylmalate/(R)-2-methylmalate dehydratase large subunit: leuC; 3-isopropylmalate/(R)-2-methylmalate dehydratase small subunit: leuD.
Step 3: (2R,3S)-3-Isopropylmalate => 4-Methyl-2-oxopentanoate. (2R,3S)-3-Isopropylmalate + NAD+ <=> (2S)-2-Isopropyl-3-oxosuccinate + NADH + H+ (R04426, EC 1.1.1.85). Catalysed by 3-isopropylmalate dehydrogenase: leuB (K32_42770). Then: 4-Methyl-2-oxopentanoate + CO2 <=> (2S)-2-Isopropyl-3-oxosuccinate (R01652). Non-enzymatic.

[Isoleucine biosynthesis, pyruvate => 2-oxobutanoate (module M00535, partly present)]
Step 1: Pyruvate => (R)-2-Methylmalate. Reaction R07399. No gene is listed for this step.
Step 2: (R)-2-Methylmalate => 2-Methylmaleate. (R)-2-Methylmalate <=> 2-Methylmaleate + H2O (R03896, EC 4.2.1.35). Catalysed by 3-isopropylmalate/(R)-2-methylmalate dehydratase large subunit: leuC; 3-isopropylmalate/(R)-2-methylmalate dehydratase small subunit: leuD.
Step 3: 2-Methylmaleate => D-erythro-3-Methylmalate. 2-Methylmaleate + H2O <=> D-erythro-3-Methylmalate (R03898, EC 4.2.1.35). Catalysed by 3-isopropylmalate/(R)-2-methylmalate dehydratase large subunit: leuC; 3-isopropylmalate/(R)-2-methylmalate dehydratase small subunit: leuD.
Step 4: D-erythro-3-Methylmalate => 2-Oxobutanoate. 2-Oxobutanoate + CO2 + NADH + H+ <=> D-erythro-3-Methylmalate + NAD+ (R00994, EC 1.1.1.85). Catalysed by 3-isopropylmalate dehydrogenase: leuB.

[Further reactions]
  L-Aspartate => 4-Phospho-L-aspartate. ATP + L-Aspartate <=> ADP + 4-Phospho-L-aspartate (R00480, EC 2.7.2.4). Catalysed by aspartate kinase: K32_37240.
  4-Phospho-L-aspartate => L-Aspartate 4-semialdehyde. L-Aspartate 4-semialdehyde + Orthophosphate + NADP+ <=> 4-Phospho-L-aspartate + NADPH + H+ (R02291, EC 1.2.1.11). Catalysed by aspartate-semialdehyde dehydrogenase: asd (K32_39920).
  Links 2-Oxoglutarate + L-Phenylalanine and L-Glutamate + Phenylpyruvate. L-Phenylalanine + 2-Oxoglutarate <=> Phenylpyruvate + L-Glutamate (R00694, EC 2.6.1.1). Catalysed by aspartate aminotransferase: aatA (K32_31940), K32_38870.
  Links 2-Oxoglutarate + L-Tyrosine and L-Glutamate + 3-(4-Hydroxyphenyl)pyruvate. L-Tyrosine + 2-Oxoglutarate <=> 3-(4-Hydroxyphenyl)pyruvate + L-Glutamate (R00734, EC 2.6.1.1). Catalysed by aspartate aminotransferase: aatA, K32_38870.
  2-Oxoglutarate => Succinyl-CoA. 2-Oxoglutarate + CoA + NAD+ <=> Succinyl-CoA + CO2 + NADH + H+ (R08549, EC 1.2.1.105). Catalysed by 2-oxoglutarate dehydrogenase E1 component: sucA (K32_42630); dihydrolipoyl dehydrogenase: K32_20710, K32_42610; 2-oxoglutarate dehydrogenase E2 component (dihydrolipoamide succinyltransferase): sucB (K32_42620).
  2-Oxoadipate => Glutaryl-CoA. 2-Oxoadipate + CoA + NAD+ <=> Glutaryl-CoA + CO2 + NADH + H+ (R01933, EC 1.2.1.-). Catalysed by dihydrolipoyl dehydrogenase: K32_20710, K32_42610; 2-oxoglutarate dehydrogenase E2 component (dihydrolipoamide succinyltransferase): sucB.
  Pyruvate => Acetyl-CoA. Pyruvate + CoA + NAD+ <=> Acetyl-CoA + CO2 + NADH + H+ (R00209, EC 1.2.1.104). Catalysed by pyruvate dehydrogenase E1 component subunit alpha: pdhA2 (K32_20670); pyruvate dehydrogenase E1 component subunit beta: K32_20680; pyruvate dehydrogenase E1 component: K32_00080; dihydrolipoyl dehydrogenase: K32_20710, K32_42610; pyruvate dehydrogenase E2 component (dihydrolipoyllysine-residue acetyltransferase): pdhC (K32_20700).
  3-Methyl-2-oxobutanoic acid => 2-Methylpropanoyl-CoA. 3-Methyl-2-oxobutanoic acid + CoA + NAD+ <=> 2-Methylpropanoyl-CoA + CO2 + NADH + H+ (R01210, EC 1.2.1.25). Catalysed by dihydrolipoyl dehydrogenase: K32_20710, K32_42610; 2-oxoisovalerate dehydrogenase E1 component: bkdA (K32_05730).
  2-Oxobutanoate <=> (S)-2-Aminobutanoate. (S)-2-Aminobutanoate + 2-Oxoglutarate <=> 2-Oxobutanoate + L-Glutamate (R10991, EC 2.6.1.42). Catalysed by branched-chain amino acid aminotransferase: K32_32650.
  (S)-3-Methyl-2-oxopentanoic acid => (S)-2-Methylbutanoyl-CoA. (S)-3-Methyl-2-oxopentanoic acid + CoA + NAD+ <=> (S)-2-Methylbutanoyl-CoA + CO2 + NADH + H+ (R03171, EC 1.2.1.25). Catalysed by dihydrolipoyl dehydrogenase: K32_20710, K32_42610; 2-oxoisovalerate dehydrogenase E1 component: bkdA.
  Oxaloacetate <=> L-Aspartate. L-Aspartate + 2-Oxoglutarate <=> Oxaloacetate + L-Glutamate (R00355, EC 2.6.1.1). Catalysed by aspartate aminotransferase: aatA, K32_38870.
  alpha-Isopropylmalate => (2R,3S)-3-Isopropylmalate. (2R,3S)-3-Isopropylmalate <=> alpha-Isopropylmalate (R10170, EC 4.2.1.33). Catalysed by 3-isopropylmalate/(R)-2-methylmalate dehydratase large subunit: leuC; 3-isopropylmalate/(R)-2-methylmalate dehydratase small subunit: leuD.
  (2R,3S)-3-Isopropylmalate => 4-Methyl-2-oxopentanoate. (2R,3S)-3-Isopropylmalate + NAD+ <=> 4-Methyl-2-oxopentanoate + CO2 + NADH + H+ (R10052, EC 1.1.1.85). Catalysed by 3-isopropylmalate dehydrogenase: leuB.
  4-Methyl-2-oxopentanoate <=> L-Leucine. L-Leucine + 2-Oxoglutarate <=> 4-Methyl-2-oxopentanoate + L-Glutamate (R01090, EC 2.6.1.42). Catalysed by branched-chain amino acid aminotransferase: K32_32650.
  4-Methyl-2-oxopentanoate => 3-Methylbutanoyl-CoA. 4-Methyl-2-oxopentanoate + CoA + NAD+ <=> 3-Methylbutanoyl-CoA + CO2 + NADH + H+ (R01651, EC 1.2.1.25). Catalysed by dihydrolipoyl dehydrogenase: K32_20710, K32_42610; 2-oxoisovalerate dehydrogenase E1 component: bkdA.
  2-(2'-Methylthio)ethylmalic acid <=> 3-(2'-Methylthio)ethylmalic acid (R08620, EC 4.2.1.170). Catalysed by 3-isopropylmalate/(R)-2-methylmalate dehydratase large subunit: leuC.
  Links 2-Oxo-5-methylthiopentanoic acid and Homomethionine. 2-Oxo-5-methylthiopentanoic acid + L-Amino acid <=> Homomethionine + 2-Oxo acid (R08622, EC 2.6.1.-). Catalysed by branched-chain amino acid aminotransferase: K32_32650.
  2-(3'-Methylthio)propylmalic acid <=> 3-(3'-Methylthio)propylmalic acid (R08624, EC 4.2.1.170). Catalysed by 3-isopropylmalate/(R)-2-methylmalate dehydratase large subunit: leuC.
  Links 2-Oxo-6-methylthiohexanoic acid and Dihomomethionine. 2-Oxo-6-methylthiohexanoic acid + L-Amino acid <=> Dihomomethionine + 2-Oxo acid (R08626, EC 2.6.1.-). Catalysed by branched-chain amino acid aminotransferase: K32_32650.
  2-(4'-Methylthio)butylmalic acid <=> 3-(4'-Methylthio)butylmalic acid (R08628, EC 4.2.1.170). Catalysed by 3-isopropylmalate/(R)-2-methylmalate dehydratase large subunit: leuC.
  2-(5'-Methylthio)pentylmalic acid <=> 3-(5'-Methylthio)pentylmalic acid (R08634, EC 4.2.1.170). Catalysed by 3-isopropylmalate/(R)-2-methylmalate dehydratase large subunit: leuC.
  2-(6'-Methylthio)hexylmalic acid <=> 3-(6'-Methylthio)hexylmalic acid (R08641, EC 4.2.1.170). Catalysed by 3-isopropylmalate/(R)-2-methylmalate dehydratase large subunit: leuC.
  2-(7'-Methylthio)heptylmalic acid <=> 3-(7'-Methylthio)heptylmalic acid (R08645, EC 4.2.1.170). Catalysed by 3-isopropylmalate/(R)-2-methylmalate dehydratase large subunit: leuC.

[Modules complete in this genome]
  Valine/isoleucine biosynthesis, pyruvate => valine / 2-oxobutanoate => isoleucine (M00019)
  Ornithine biosynthesis, glutamate => ornithine (M00028)
  Citrate cycle, first carbon oxidation, oxaloacetate => 2-oxoglutarate (M00010)
  Citrate cycle, second carbon oxidation, 2-oxoglutarate => oxaloacetate (M00011)
  Leucine biosynthesis, 2-oxoisovalerate => 2-oxoisocaproate (M00432)
  Pyruvate oxidation, pyruvate => acetyl-CoA (M00307)
